Glycolysis / Gluconeogenesis in an organism or community that the file does not name
Subsystem of 2023-04-19_First_EC_model (eljungqvist/eciGEL), a genome-scale metabolic model of an organism or community that the file does not name. It holds 39 reactions and 22 genes.
The model file names no subsystems; reactions are grouped by the subsystem or pathway that their identifiers have in BiGG, VMH, KEGG or MetaCyc, so a group may be only a fragment of its pathway.

1. ATP:oxaloacetate carboxy-lyase (transphosphorylating;phosphoenolpyruvate-forming), EC 4.1.1.49
   ATP + Oxaloacetate => ADP + CO2 + Phosphoenolpyruvate  (cytosol)
   Genes: G_IB49_06130 [IB49_06130]

2. ATP:pyruvate 2-O-phosphotransferase (reversible), EC 2.7.1.40
   ADP + Phosphoenolpyruvate + H+ => ATP + Pyruvate  (cytosol)
   Genes: G_IB49_05580 [IB49_05580]

3. ATP:pyruvate 2-O-phosphotransferase, EC 2.7.1.40
   ATP + Pyruvate => ADP + Phosphoenolpyruvate + H+  (cytosol)
   Genes: G_IB49_05580 [IB49_05580]

4. ATP:pyruvate 2-O-phosphotransferase (reversible), EC 2.7.1.40
   ADP + Phosphoenolpyruvate + H+ => ATP + Pyruvate  (cytosol)
   Genes: G_IB49_07195 [IB49_07195]

5. ATP:pyruvate 2-O-phosphotransferase, EC 2.7.1.40
   ATP + Pyruvate => ADP + Phosphoenolpyruvate + H+  (cytosol)
   Genes: G_IB49_07195 [IB49_07195]

6. 2-phospho-D-glycerate hydro-lyase (phosphoenolpyruvate-forming) (reversible), EC 4.2.1.11
   H2O + Phosphoenolpyruvate => 2-Phospho-D-glycerate  (cytosol)
   Genes: G_IB49_07350 [IB49_07350]

7. 2-phospho-D-glycerate hydro-lyase (phosphoenolpyruvate-forming), EC 4.2.1.11
   2-Phospho-D-glycerate => H2O + Phosphoenolpyruvate  (cytosol)
   Genes: G_IB49_07350 [IB49_07350]

8. D-phosphoglycerate 2,3-phosphomutase, EC 5.4.2.11, 5.4.2.12
   2-Phospho-D-glycerate => 3-Phospho-D-glycerate  (cytosol)
   Genes: G_IB49_07355 [IB49_07355]

9. ATP:3-phospho-D-glycerate 1-phosphotransferase, EC 2.7.2.3
   ATP + 3-Phospho-D-glycerate => ADP + 3-Phospho-D-glyceroyl phosphate  (cytosol)
   Genes: G_IB49_07365 [IB49_07365]

10. D-glyceraldehyde-3-phosphate:NAD+ oxidoreductase (phosphorylating) (reversible), EC 1.2.1.12, 1.2.1.59
   NADH + H+ + 3-Phospho-D-glyceroyl phosphate => NAD+ + Orthophosphate + D-Glyceraldehyde 3-phosphate  (cytosol)
   Genes: G_IB49_07370 [IB49_07370]

11. D-glyceraldehyde-3-phosphate aldose-ketose-isomerase, EC 5.3.1.1
   D-Glyceraldehyde 3-phosphate => Glycerone phosphate  (cytosol)
   Genes: G_IB49_07360 [IB49_07360]

12. D-glyceraldehyde-3-phosphate aldose-ketose-isomerase (reversible), EC 5.3.1.1
   Glycerone phosphate => D-Glyceraldehyde 3-phosphate  (cytosol)
   Genes: G_IB49_07360 [IB49_07360]

13. D-glyceraldehyde-3-phosphate:NAD+ oxidoreductase (phosphorylating), EC 1.2.1.12, 1.2.1.59
   NAD+ + Orthophosphate + D-Glyceraldehyde 3-phosphate => NADH + H+ + 3-Phospho-D-glyceroyl phosphate  (cytosol)
   Genes: G_IB49_07370 [IB49_07370]

14. ATP:3-phospho-D-glycerate 1-phosphotransferase (reversible), EC 2.7.2.3
   ADP + 3-Phospho-D-glyceroyl phosphate => ATP + 3-Phospho-D-glycerate  (cytosol)
   Genes: G_IB49_07365 [IB49_07365]

15. D-phosphoglycerate 2,3-phosphomutase (reversible), EC 5.4.2.11, 5.4.2.12
   3-Phospho-D-glycerate => 2-Phospho-D-glycerate  (cytosol)
   Genes: G_IB49_07355 [IB49_07355]

16. D-phosphoglycerate 2,3-phosphomutase, EC 5.4.2.11, 5.4.2.12
   2-Phospho-D-glycerate => 3-Phospho-D-glycerate  (cytosol)
   Genes: G_IB49_17740 [IB49_17740]

17. D-phosphoglycerate 2,3-phosphomutase (reversible), EC 5.4.2.11, 5.4.2.12
   3-Phospho-D-glycerate => 2-Phospho-D-glycerate  (cytosol)
   Genes: G_IB49_17740 [IB49_17740]

18. (S)-Lactate:NAD+ oxidoreductase (reversible), EC 1.1.1.27
   NADH + Pyruvate + H+ => NAD+ + (S)-Lactate  (cytosol)
   Genes: G_IB49_12995 [IB49_12995]

19. (S)-Lactate:NAD+ oxidoreductase, EC 1.1.1.27
   NAD+ + (S)-Lactate => NADH + Pyruvate + H+  (cytosol)
   Genes: G_IB49_12995 [IB49_12995]

20. pyruvate:ferredoxin 2-oxidoreductase (CoA-acetylating), EC 1.2.7.1, 1.2.7.11
   CoA + Pyruvate + 2 Oxidized ferredoxin => CO2 + Acetyl-CoA + H+ + 2 Reduced ferredoxin  (cytosol)
   Genes: G_IB49_16750 [IB49_16750]

21. pyruvate:ferredoxin 2-oxidoreductase (CoA-acetylating), EC 1.2.7.1, 1.2.7.11
   CoA + Pyruvate + 2 Oxidized ferredoxin => CO2 + Acetyl-CoA + H+ + 2 Reduced ferredoxin  (cytosol)
   Genes: G_IB49_16755 [IB49_16755]

22. Acetaldehyde:NADP+ oxidoreductase, EC 1.2.1.4, 1.2.1.5, 1.2.1.-
   H2O + NADP+ + Acetaldehyde => NADPH + Acetate + 2 H+  (cytosol)
   Genes: G_IB49_05715 [IB49_05715]

23. Acetaldehyde:NADP+ oxidoreductase, EC 1.2.1.4, 1.2.1.5, 1.2.1.-
   H2O + NADP+ + Acetaldehyde => NADPH + Acetate + 2 H+  (cytosol)
   Genes: G_IB49_13930 [IB49_13930]

24. ethanol:NAD+ oxidoreductase, EC 1.1.1.1, 1.1.1.71
   NAD+ + Ethanol => NADH + H+ + Acetaldehyde  (cytosol)
   Genes: G_IB49_13935 [IB49_13935]

25. ethanol:NAD+ oxidoreductase (reversible), EC 1.1.1.1, 1.1.1.71
   NADH + H+ + Acetaldehyde => NAD+ + Ethanol  (cytosol)
   Genes: G_IB49_13935 [IB49_13935]

26. ethanol:NAD+ oxidoreductase, EC 1.1.1.1, 1.1.1.71
   NAD+ + Ethanol => NADH + H+ + Acetaldehyde  (cytosol)
   Genes: G_IB49_13915 [IB49_13915]

27. ethanol:NAD+ oxidoreductase (reversible), EC 1.1.1.1, 1.1.1.71
   NADH + H+ + Acetaldehyde => NAD+ + Ethanol  (cytosol)
   Genes: G_IB49_13915 [IB49_13915]

28. ethanol:NAD+ oxidoreductase, EC 1.1.1.1, 1.1.1.71
   NAD+ + Ethanol => NADH + H+ + Acetaldehyde  (cytosol)
   Genes: G_IB49_01765 [IB49_01765]

29. ethanol:NAD+ oxidoreductase (reversible), EC 1.1.1.1, 1.1.1.71
   NADH + H+ + Acetaldehyde => NAD+ + Ethanol  (cytosol)
   Genes: G_IB49_01765 [IB49_01765]

30. ethanol:NAD+ oxidoreductase, EC 1.1.1.1, 1.1.1.71
   NAD+ + Ethanol => NADH + H+ + Acetaldehyde  (cytosol)
   Genes: G_IB49_02205 [IB49_02205]

31. ethanol:NAD+ oxidoreductase (reversible), EC 1.1.1.1, 1.1.1.71
   NADH + H+ + Acetaldehyde => NAD+ + Ethanol  (cytosol)
   Genes: G_IB49_02205 [IB49_02205]

32. D-glucose 1-epimerase, EC 5.1.3.3
   alpha-D-Glucose => beta-D-Glucose  (cytosol)
   Genes: G_IB49_01380 [IB49_01380]

33. D-glucose 1-epimerase (reversible), EC 5.1.3.3
   beta-D-Glucose => alpha-D-Glucose  (cytosol)
   Genes: G_IB49_01380 [IB49_01380]

34. alpha-D-glucose 1,6-phosphomutase, EC 5.4.2.2, 5.4.2.5
   D-Glucose 1-phosphate => D-Glucose 6-phosphate  (cytosol)
   Genes: G_IB49_13260 [IB49_13260]

35. alpha-D-glucose 1,6-phosphomutase (reversible), EC 5.4.2.2, 5.4.2.5
   D-Glucose 6-phosphate => D-Glucose 1-phosphate  (cytosol)
   Genes: G_IB49_13260 [IB49_13260]

36. alpha-D-glucose 1,6-phosphomutase, EC 5.4.2.2, 5.4.2.5
   D-Glucose 1-phosphate => D-Glucose 6-phosphate  (cytosol)
   Genes: G_IB49_12195 [IB49_12195]

37. alpha-D-glucose 1,6-phosphomutase (reversible), EC 5.4.2.2, 5.4.2.5
   D-Glucose 6-phosphate => D-Glucose 1-phosphate  (cytosol)
   Genes: G_IB49_12195 [IB49_12195]

38. alpha-D-glucose 1,6-phosphomutase, EC 5.4.2.2, 5.4.2.5
   D-Glucose 1-phosphate => D-Glucose 6-phosphate  (cytosol)
   Genes: G_IB49_09085 [IB49_09085]

39. alpha-D-glucose 1,6-phosphomutase (reversible), EC 5.4.2.2, 5.4.2.5
   D-Glucose 6-phosphate => D-Glucose 1-phosphate  (cytosol)
   Genes: G_IB49_09085 [IB49_09085]